Pathway: Metabolic pathways - Pongo pygmaeus (Bornean orangutan) (part 5 of 14)
KEGG pathway ppyg01100
Organism: Pongo pygmaeus (Bornean orangutan) (Eukaryotes > Animals > Mammals > Primates)
Genes are placed on KEGG's reference pathway by orthology. The organism may not use every step.

Methionine degradation (module M00035, complete in this genome)
2) S-Adenosyl-L-methionine <=> S-Adenosyl-L-homocysteine. S-Adenosyl-L-methionine + DNA cytosine <=> S-Adenosyl-L-homocysteine + 5-Methylcytosine in DNA (R04858, EC 2.1.1.37). Catalysed by DNA (cytosine-5)-methyltransferase 1: DNMT1 (129019332); DNA (cytosine-5)-methyltransferase 3: DNMT3A (129030052).
3) S-Adenosyl-L-homocysteine <=> L-Homocysteine. S-Adenosyl-L-homocysteine + H2O <=> Adenosine + L-Homocysteine (R00192, EC 3.13.2.1). Catalysed by adenosylhomocysteinase: AHCY (129021742), 129031546, AHCYL1 (129039024), AHCYL2 (129041724).
4) L-Serine + L-Homocysteine <=> L-Cystathionine. L-Serine + L-Homocysteine <=> L-Cystathionine + H2O (R01290, EC 4.2.1.22). Catalysed by cystathionine beta-synthase: CBS (129022620).

Adenine ribonucleotide biosynthesis, IMP => ADP,ATP (module M00049, complete in this genome)
1) IMP <=> N6-(1,2-Dicarboxyethyl)-AMP. GTP + IMP + L-Aspartate <=> GDP + Orthophosphate + N6-(1,2-Dicarboxyethyl)-AMP (R01135, EC 6.3.4.4). Catalysed by adenylosuccinate synthase: ADSS1 (129012308), ADSS2 (129031965).
2) N6-(1,2-Dicarboxyethyl)-AMP <=> AMP. N6-(1,2-Dicarboxyethyl)-AMP <=> Fumarate + AMP (R01083, EC 4.3.2.2). Catalysed by adenylosuccinate lyase: ADSL.
3) AMP => ADP. ATP + AMP <=> 2 ADP (R00127, EC 2.7.4.3). Catalysed by adenylate kinase: AK7 (129012086), AK2 (129020120), 129020778, AK5 (129032621), AK4 (129034606), AK8 (129043395), AK1 (129043962), 129044205; adenylate kinase: 129025719, 129025747, 129025777, AK6 (129037576); adenylate/nucleoside-diphosphate kinase: AK9. Alternatively: Nucleoside triphosphate + AMP <=> NDP + ADP (R00333, EC 2.7.4.10). Catalysed by nucleoside-triphosphate--adenylate kinase: AK3 (129043844).
4) ADP <=> ATP. ATP + NDP <=> ADP + Nucleoside triphosphate (R00331, EC 2.7.4.6). Catalysed by nucleoside-diphosphate kinase: 129009573, NME3, NME4, 129018379, NME2, NME6, NME7; adenylate/nucleoside-diphosphate kinase: AK9.

Inositol phosphate metabolism, PI=> PIP2 => Ins(1,4,5)P3 => Ins(1,3,4,5)P4 (module M00130, complete in this genome)
1) 1-Phosphatidyl-D-myo-inositol <=> 1-Phosphatidyl-1D-myo-inositol 4-phosphate. ATP + 1-Phosphatidyl-D-myo-inositol <=> ADP + 1-Phosphatidyl-1D-myo-inositol 4-phosphate (R03361, EC 2.7.1.67). Catalysed by phosphatidylinositol 4-kinase A: PI4KA (129022849); phosphatidylinositol 4-kinase type 2: PI4K2A (129006119), PI4K2B (129035018); phosphatidylinositol 4-kinase B: PI4KB (129027840).
2) 1-Phosphatidyl-1D-myo-inositol 4-phosphate <=> 1-Phosphatidyl-D-myo-inositol 4,5-bisphosphate. ATP + 1-Phosphatidyl-1D-myo-inositol 4-phosphate <=> ADP + 1-Phosphatidyl-D-myo-inositol 4,5-bisphosphate (R03469, EC 2.7.1.68). Catalysed by 1-phosphatidylinositol-4-phosphate 5-kinase: PIP5K1C (129019998), PIP5K1A (129027809), 129038181, PIP5K1B (129044037), 129044932; phosphatidylinositol-4-phosphate 5-kinase-like protein 1: PIP5KL1 (129043964).
3) 1-Phosphatidyl-D-myo-inositol 4,5-bisphosphate <=> D-myo-Inositol 1,4,5-trisphosphate. 1-Phosphatidyl-D-myo-inositol 4,5-bisphosphate + H2O <=> D-myo-Inositol 1,4,5-trisphosphate + 1,2-Diacyl-sn-glycerol (R03435, EC 3.1.4.11). Catalysed by phosphatidylinositol phospholipase C, gamma-1: PLCG1 (129021640); phosphatidylinositol phospholipase C, delta: PLCD3 (129018005), PLCD4 (129031810), PLCD1 (129033175); phosphatidylinositol phospholipase C, beta: PLCB3 (129008805), PLCB2 (129014406), PLCB4 (129021599), PLCB1 (129022097); phosphatidylinositol phospholipase C, gamma-2: PLCG2 (129015232); phosphatidylinositol phospholipase C, epsilon: PLCE1 (129044931); phosphatidylinositol phospholipase C, zeta: PLCZ1 (129009754); phosphatidylinositol phospholipase C, eta: PLCH2 (129010061), PLCH1 (129032595).
4) D-myo-Inositol 1,4,5-trisphosphate <=> 1D-myo-Inositol 1,3,4,5-tetrakisphosphate. ATP + D-myo-Inositol 1,4,5-trisphosphate <=> ADP + 1D-myo-Inositol 1,3,4,5-tetrakisphosphate (R03433, EC 2.7.1.127). Catalysed by 1D-myo-inositol-triphosphate 3-kinase: ITPKA (129014418), ITPKB (129021904).

Inositol phosphate metabolism, Ins(1,3,4,5)P4 => Ins(1,3,4)P3 => myo-inositol (module M00131, complete in this genome)
1) 1D-myo-Inositol 1,3,4,5-tetrakisphosphate <=> 1D-myo-Inositol 1,3,4-trisphosphate. 1D-myo-Inositol 1,3,4,5-tetrakisphosphate + H2O <=> 1D-myo-Inositol 1,3,4-trisphosphate + Orthophosphate (R03430, EC 3.1.3.56). Catalysed by inositol polyphosphate 5-phosphatase INPP5A: INPP5A (129045328); inositol polyphosphate 5-phosphatase INPP5J/K: INPP5K (129018253), INPP5J (129023545).
2) 1D-myo-Inositol 1,3,4-trisphosphate <=> D-myo-Inositol 3,4-bisphosphate. 1D-myo-Inositol 1,3,4-trisphosphate + H2O <=> D-myo-Inositol 3,4-bisphosphate + Orthophosphate (R03427, EC 3.1.3.57). Catalysed by inositol polyphosphate 1-phosphatase: INPP1 (129031087).
3) D-myo-Inositol 3,4-bisphosphate <=> 1D-myo-Inositol 3-phosphate. D-myo-Inositol 3,4-bisphosphate + H2O <=> 1D-myo-Inositol 3-phosphate + Orthophosphate (R04372, EC 3.1.3.66). Catalysed by inositol polyphosphate-4-phosphatase: INPP4A (129030790), INPP4B (129035791).
4) 1D-myo-Inositol 3-phosphate <=> myo-Inositol. 1D-myo-Inositol 3-phosphate + H2O <=> myo-Inositol + Orthophosphate (R01187, EC 3.1.3.25). Catalysed by myo-inositol-1(or 4)-monophosphatase: IMPA2 (129018922), IMPA1 (129042419).

Glycosaminoglycan biosynthesis, linkage tetrasaccharide (module M00057, complete in this genome)
1) [Protein]-L-serine <=> (Xyl)1 (Ser)1. UDP-D-xylose + [Protein]-L-serine <=> UDP + G00154 (R05925, EC 2.4.2.26). Catalysed by protein xylosyltransferase: XYLT1 (129015908), XYLT2 (129016652).
2) (Xyl)1 (Ser)1 <=> (Gal)1 (Xyl)1 (Ser)1. UDP-D-galactose + G00154 <=> UDP + G00155 (R05926, EC 2.4.1.133). Catalysed by xylosylprotein 4-beta-galactosyltransferase: B4GALT7 (129036304).
3) (Gal)1 (Xyl)1 (Ser)1 <=> (Gal)2 (Xyl)1 (Ser)1. UDP-D-galactose + G00155 <=> UDP + G00156 (R05927, EC 2.4.1.134). Catalysed by galactosylxylosylprotein 3-beta-galactosyltransferase: B3GALT6 (129016128).
4) (Gal)2 (Xyl)1 (Ser)1 <=> (Gal)2 (GlcA)1 (Xyl)1 (Ser)1. UDP-D-glucuronate + G00156 <=> UDP + G00157 (R05928, EC 2.4.1.135). Catalysed by galactosylgalactosylxylosylprotein 3-beta-glucuronosyltransferase 3: B3GAT3 (129008224).

Melatonin biosynthesis, animals, tryptophan => serotonin => melatonin (module M00037, complete in this genome)
1) L-Tryptophan <=> 5-Hydroxy-L-tryptophan. Tetrahydrobiopterin + L-Tryptophan + Oxygen <=> 5-Hydroxy-L-tryptophan + Dihydrobiopterin + H2O (R01814, EC 1.14.16.4). Catalysed by tryptophan 5-monooxygenase: TPH1 (129007957), TPH2 (129010163).
2) 5-Hydroxy-L-tryptophan <=> Serotonin. 5-Hydroxy-L-tryptophan <=> Serotonin + CO2 (R02701, EC 4.1.1.28). Catalysed by aromatic-L-amino-acid/L-tryptophan decarboxylase: DDC.
3) Serotonin <=> N-Acetylserotonin. Acetyl-CoA + Serotonin <=> CoA + N-Acetylserotonin (R02911, EC 2.3.1.87). Catalysed by arylalkylamine N-acetyltransferase: AANAT (129016664).
4) N-Acetylserotonin <=> Melatonin. S-Adenosyl-L-methionine + N-Acetylserotonin <=> S-Adenosyl-L-homocysteine + Melatonin (R03130, EC 2.1.1.4). Catalysed by acetylserotonin O-methyltransferase: ASMT (129025102).

Histidine degradation, histidine => N-formiminoglutamate => glutamate (module M00045, complete in this genome)
1) L-Histidine <=> Urocanate. L-Histidine <=> Urocanate + Ammonia (R01168, EC 4.3.1.3). Catalysed by histidine ammonia-lyase: HAL (129009917).
2) Urocanate <=> 4-Imidazolone-5-propanoate. 4-Imidazolone-5-propanoate <=> Urocanate + H2O (R02914, EC 4.2.1.49). Catalysed by urocanate hydratase: UROC1 (129032838).
3) 4-Imidazolone-5-propanoate <=> N-Formimino-L-glutamate. 4-Imidazolone-5-propanoate + H2O <=> N-Formimino-L-glutamate (R02288, EC 3.5.2.7). Catalysed by imidazolonepropionase: AMDHD1 (129009288).
4) N-Formimino-L-glutamate <=> N-Formyl-L-glutamate. Reaction R02286. No gene is listed for this step.
5) N-Formyl-L-glutamate <=> L-Glutamate. Reaction R00525. No gene is listed for this step.
  Alternative to steps 4-5: N-Formimino-L-glutamate <=> L-Glutamate. 5-Formiminotetrahydrofolate + L-Glutamate <=> Tetrahydrofolate + N-Formimino-L-glutamate (R02287, EC 2.1.2.5). Catalysed by glutamate formiminotransferase / formiminotetrahydrofolate cyclodeaminase: FTCD (129022295).

Glycine cleavage system (module M00621, complete in this genome)
1) Glycine + Lipoylprotein <=> [Protein]-S8-aminomethyldihydrolipoyllysine + CO2 (R03425, EC 1.4.4.2). Catalysed by glycine cleavage system P protein (glycine dehydrogenase): GLDC (129044493), 134739415.
2) [Protein]-S8-aminomethyldihydrolipoyllysine + Tetrahydrofolate <=> Dihydrolipoylprotein + 5,10-Methylenetetrahydrofolate + Ammonia (R04125, EC 2.1.2.10). Catalysed by glycine cleavage system T protein (aminomethyltransferase): AMT (129033346).
3) Dihydrolipoylprotein <=> Lipoylprotein. Dihydrolipoylprotein + NAD+ <=> Lipoylprotein + NADH + H+ (R03815, EC 1.8.1.4). Catalysed by dihydrolipoyl dehydrogenase: DLD.
4) From the substrate of step 2: Glycine + Tetrahydrofolate <=> Ammonia + 5,10-Methylenetetrahydrofolate. Glycine + Tetrahydrofolate + NAD+ <=> 5,10-Methylenetetrahydrofolate + Ammonia + CO2 + NADH + H+ (R01221, EC 1.4.1.27). Catalysed by glycine cleavage system P protein (glycine dehydrogenase): GLDC, 134739415; dihydrolipoyl dehydrogenase: DLD; glycine cleavage system T protein (aminomethyltransferase): AMT; glycine cleavage system H protein: GCSH (129015011).

Galactose degradation, Leloir pathway, galactose => alpha-D-glucose-1P (module M00632, complete in this genome)
1) D-Galactose <=> alpha-D-Galactose (R10619, EC 5.1.3.3). Catalysed by aldose 1-epimerase: GALM (129028591).
2) alpha-D-Galactose <=> alpha-D-Galactose 1-phosphate. ATP + alpha-D-Galactose <=> ADP + alpha-D-Galactose 1-phosphate (R01092, EC 2.7.1.6). Catalysed by galactokinase: GALK1 (129017887).
3) alpha-D-Galactose 1-phosphate + UDP-glucose <=> UDP-alpha-D-galactose + D-Glucose 1-phosphate. UDP-glucose + alpha-D-Galactose 1-phosphate <=> D-Glucose 1-phosphate + UDP-alpha-D-galactose (R00955, EC 2.7.7.12). Catalysed by UDPglucose--hexose-1-phosphate uridylyltransferase: GALT (129044660).
4) UDP-alpha-D-galactose <=> UDP-glucose. UDP-glucose <=> UDP-alpha-D-galactose (R00291, EC 5.1.3.2). Catalysed by UDP-glucose 4-epimerase: GALE (129043702).

Sulfoglycolipids biosynthesis, ceramide/1-alkyl-2-acylglycerol => sulfatide/seminolipid (module M00067, complete in this genome)
1) N-Acylsphingosine <=> Galactosylceramide. UDP-alpha-D-galactose + N-Acylsphingosine <=> UDP + Galactosylceramide (R01500, EC 2.4.1.47). Catalysed by ceramide galactosyltransferase: UGT8 (129035672).
2) Galactosylceramide <=> Sulfatide. 3'-Phosphoadenylyl sulfate + Galactosylceramide <=> Adenosine 3',5'-bisphosphate + Sulfatide (R04017, EC 2.8.2.11). Catalysed by galactosylceramide sulfotransferase: GAL3ST1 (129023525).
3) New starting compound: 1-Alkyl-2-acylglycerol <=> Galactosyl-1-alkyl-2-acylglycerol. 1-Alkyl-2-acylglycerol + UDP-alpha-D-galactose <=> Galactosyl-1-alkyl-2-acylglycerol + UDP (R10804, EC 2.4.1.47). Catalysed by ceramide galactosyltransferase: UGT8.
4) Galactosyl-1-alkyl-2-acylglycerol <=> Seminolipid. 3'-Phosphoadenylyl sulfate + Galactosyl-1-alkyl-2-acylglycerol <=> Adenosine 3',5'-bisphosphate + Seminolipid (R10805, EC 2.8.2.11). Catalysed by galactosylceramide sulfotransferase: GAL3ST1.

Dermatan sulfate degradation (module M00076, complete in this genome)
1) Dermatan sulfate <=> (GalNAc)2 (GlcA)1 (LIdoA)1 (S)3. Reaction R07820. No gene is listed for this step.
2) (GalNAc)2 (GlcA)1 (LIdoA)1 (S)3 <=> (GalNAc)2 (GlcA)1 (LIdoA)1 (S)2. G13041 + H2O <=> G13042 + Sulfate (R07821, EC 3.1.6.13). Catalysed by iduronate 2-sulfatase: IDS.
3) (GalNAc)2 (GlcA)1 (LIdoA)1 (S)2 <=> (GalNAc)2 (GlcA)1 (S)2. G13042 + H2O <=> G12336 + L-Iduronic acid (R07822, EC 3.2.1.76). Catalysed by L-iduronidase: IDUA.
4) (GalNAc)2 (GlcA)1 (S)2 <=> (GalNAc)2 (GlcA)1 (S)1. G12336 + H2O <=> G13043 + Sulfate (R07823, EC 3.1.6.12). Catalysed by arylsulfatase B: ARSB (129037114).
5) (GalNAc)2 (GlcA)1 (S)1 <=> DWA-2. G13043 + H2O <=> DWA-2 + N-Acetylgalactosamine (R07824, EC 3.2.1.35). Catalysed by hyaluronoglucosaminidase: HYAL2 (129033996), HYAL1 (129033997), HYAL3 (129033999), 129041286, 129041287, SPAM1 (129041288).

Fatty acid biosynthesis, initiation (module M00082, complete in this genome)
1) Acetyl-CoA <=> Malonyl-CoA. ATP + Acetyl-CoA + HCO3- <=> ADP + Orthophosphate + Malonyl-CoA (R00742, EC 6.4.1.2). Catalysed by acetyl-CoA carboxylase / biotin carboxylase 2: ACACB (129010841); acetyl-CoA carboxylase / biotin carboxylase 1: ACACA (129016981).
2) Malonyl-CoA <=> Malonyl-[acyl-carrier protein]. Malonyl-CoA + Acyl-carrier protein <=> CoA + Malonyl-[acyl-carrier protein] (R01626, EC 2.3.1.39, 2.3.1.85). Catalysed by [acyl-carrier-protein] S-malonyltransferase: MCAT (129023363); fatty acid synthase, animal type: FASN.
3) From the substrate of step 1: Acetyl-CoA <=> Acetyl-[acyl-carrier protein]. Acetyl-CoA + Acyl-carrier protein <=> CoA + Acetyl-[acyl-carrier protein] (R01624, EC 2.3.1.85). Catalysed by fatty acid synthase, animal type: FASN.
4) Acetyl-[acyl-carrier protein] + Malonyl-[acyl-carrier protein] <=> Acetoacetyl-[acp]. Reaction R04355 (FASN, OXSM), as in step 1 of module M00083.

Triacylglycerol biosynthesis (module M00089, complete in this genome)
1) sn-Glycerol 3-phosphate <=> 1-Acyl-sn-glycerol 3-phosphate. sn-Glycerol 3-phosphate + Acyl-CoA <=> 1-Acyl-sn-glycerol 3-phosphate + CoA (R00851, EC 2.3.1.15). Catalysed by glycerol-3-phosphate O-acyltransferase 1/2: GPAM (129006270), 129030474, 129030773, 129030775, GPAT2 (129030781); glycerol-3-phosphate O-acyltransferase 3/4: GPAT3 (129034802), GPAT4 (129043111).
2) 1-Acyl-sn-glycerol 3-phosphate <=> Phosphatidate. Phosphatidate + CoA <=> 1-Acyl-sn-glycerol 3-phosphate + Acyl-CoA (R02241, EC 2.3.1.51). Catalysed by lysophosphatidate acyltransferase: AGPAT1 (129039445), AGPAT2 (129043698); lysocardiolipin and lysophospholipid acyltransferase: LCLAT1 (129030335); lysophospholipid acyltransferase 1/2: MBOAT2 (129029745), MBOAT1 (129038580); lysophosphatidic acid acyltransferase / lysophosphatidylinositol acyltransferase: AGPAT3 (129022418), AGPAT4 (129038014); lysophosphatidiate acyltransferase: AGPAT5 (129043234).
3) Phosphatidate <=> 1,2-Diacyl-sn-glycerol. Phosphatidate + H2O <=> 1,2-Diacyl-sn-glycerol + Orthophosphate (R02239, EC 3.1.3.4). Catalysed by phospholipid phosphatase: PLPP2 (129026099), PLPP3 (129035360), PLPP1 (129036598); phosphatidate phosphatase LPIN: LPIN2 (129018714), LPIN3 (129021642), LPIN1 (129030406).
4) 1,2-Diacyl-sn-glycerol <=> Triacylglycerol. Triacylglycerol + CoA <=> 1,2-Diacyl-sn-glycerol + Acyl-CoA (R02251, EC 2.3.1.20). Catalysed by diacylglycerol O-acyltransferase 1: DGAT1 (129042948); diacylglycerol O-acyltransferase 2: DGAT2 (129008079); 2-acylglycerol O-acyltransferase 3: MOGAT3 (129041137).

UDP-GlcNAc biosynthesis, eukaryotes, Fru-6P => UDP-GlcNAc (module M00892, complete in this genome)
1) D-Fructose 6-phosphate <=> D-Glucosamine 6-phosphate. L-Glutamine + D-Fructose 6-phosphate <=> L-Glutamate + D-Glucosamine 6-phosphate (R00768, EC 2.6.1.16). Catalysed by glutamine---fructose-6-phosphate transaminase (isomerizing): GFPT1 (129027836), GFPT2 (129036713).
2) D-Glucosamine 6-phosphate <=> N-Acetyl-D-glucosamine 6-phosphate. Acetyl-CoA + D-Glucosamine 6-phosphate <=> CoA + N-Acetyl-D-glucosamine 6-phosphate (R02058, EC 2.3.1.4). Catalysed by glucosamine-phosphate N-acetyltransferase: GNPNAT1 (129012693).
3) N-Acetyl-D-glucosamine 6-phosphate <=> N-Acetyl-alpha-D-glucosamine 1-phosphate (R08193, EC 5.4.2.3). Catalysed by phosphoacetylglucosamine mutase: PGM3 (129039235).
4) N-Acetyl-alpha-D-glucosamine 1-phosphate <=> UDP-N-acetyl-alpha-D-glucosamine. UTP + N-Acetyl-alpha-D-glucosamine 1-phosphate <=> Diphosphate + UDP-N-acetyl-alpha-D-glucosamine (R00416, EC 2.7.7.23). Catalysed by UDP-N-acetylglucosamine/UDP-N-acetylgalactosamine diphosphorylase: UAP1 (129035331), UAP1L1 (129044750).

Proline metabolism (module M00972, complete in this genome)
1) L-Ornithine <=> L-Glutamate 5-semialdehyde. L-Ornithine + 2-Oxoglutarate <=> L-Glutamate 5-semialdehyde + L-Glutamate (R00667, EC 2.6.1.13). Catalysed by ornithine--oxo-acid transaminase: OAT (129006152).
2) L-Glutamate 5-semialdehyde <=> (S)-1-Pyrroline-5-carboxylate. L-Glutamate 5-semialdehyde <=> (S)-1-Pyrroline-5-carboxylate + H2O (R03314). Non-enzymatic.
3) (S)-1-Pyrroline-5-carboxylate <=> L-Proline. L-Proline + NAD+ <=> (S)-1-Pyrroline-5-carboxylate + NADH + H+ (R01248, EC 1.5.1.2). Catalysed by pyrroline-5-carboxylate reductase: PYCR1 (129018229), PYCR3 (129041964), PYCR2 (129044251). Alternatively: L-Proline + NADP+ <=> (S)-1-Pyrroline-5-carboxylate + NADPH + H+ (R01251, EC 1.5.1.2). Catalysed by pyrroline-5-carboxylate reductase: PYCR1, PYCR3, PYCR2.
4) L-Proline <=> (S)-1-Pyrroline-5-carboxylate. L-Proline + Quinone <=> (S)-1-Pyrroline-5-carboxylate + Hydroquinone (R01253, EC 1.5.5.2). Catalysed by proline dehydrogenase: PRODH (129023423).

GPI-anchor remodeling (module M00983, complete in this genome)
1) C22970 <=> C22971. C22970 + H2O <=> C22971 + Hexadecanoic acid (R13398, EC 3.-.-.-). Catalysed by GPI inositol-deacylase: PGAP1 (129032069).
2) C22971 <=> C22963. C22971 + H2O <=> C22963 + Ethanolamine phosphate (R13399, EC 3.1.-.-). Catalysed by ethanolamine phosphate phosphodiesterase: MPPE1 (129018753).
3) C22963 <=> C22964. C22963 + H2O <=> C22964 + Unsaturated fatty acid (R13394, EC 3.1.1.-). Catalysed by post-GPI attachment to proteins factor 3: PGAP3 (129017125).
4) C22964 <=> C22965. C22964 + Stearoyl-CoA <=> C22965 + CoA (R13396, EC 2.3.1.-). Catalysed by post-GPI attachment to proteins factor 2: PGAP2 (129008201).

Serine biosynthesis, glycerate-3P => serine (module M00020, complete in this genome)
1) 3-Phospho-D-glycerate <=> 3-Phosphonooxypyruvate. 3-Phospho-D-glycerate + NAD+ <=> 3-Phosphonooxypyruvate + NADH + H+ (R01513, EC 1.1.1.95). Catalysed by D-3-phosphoglycerate dehydrogenase / 2-oxoglutarate reductase: PHGDH (129015859).
2) 3-Phosphonooxypyruvate <=> O-Phospho-L-serine. O-Phospho-L-serine + 2-Oxoglutarate <=> 3-Phosphonooxypyruvate + L-Glutamate (R04173, EC 2.6.1.52). Catalysed by phosphoserine aminotransferase: 129032950, 129043923, PSAT1 (129044244).
3) O-Phospho-L-serine <=> L-Serine. O-Phospho-L-serine + H2O <=> L-Serine + Orthophosphate (R00582, EC 3.1.3.3). Catalysed by phosphoserine phosphatase: 129040461, PSPH (129040755), 129040765.

GABA (gamma-Aminobutyrate) shunt (module M00027, complete in this genome)
1) L-Glutamate <=> 4-Aminobutanoate. L-Glutamate <=> 4-Aminobutanoate + CO2 (R00261, EC 4.1.1.15). Catalysed by glutamate decarboxylase: GAD2 (129006608), GAD1 (129031121).
2) 4-Aminobutanoate <=> Succinate semialdehyde. 4-Aminobutanoate + 2-Oxoglutarate <=> Succinate semialdehyde + L-Glutamate (R01648, EC 2.6.1.19). Catalysed by 4-aminobutyrate aminotransferase / (S)-3-amino-2-methylpropionate transaminase: ABAT (129016160).
3) Succinate semialdehyde <=> Succinate. Succinate semialdehyde + NAD+ + H2O <=> Succinate + NADH + H+ (R00713, EC 1.2.1.24). Catalysed by succinate-semialdehyde dehydrogenase: ALDH5A1 (129039159).

C10-C20 isoprenoid biosynthesis, non-plant eukaryotes (module M00367, complete in this genome)
1) Dimethylallyl diphosphate + Isopentenyl diphosphate <=> Geranyl diphosphate. Dimethylallyl diphosphate + Isopentenyl diphosphate <=> Diphosphate + Geranyl diphosphate (R01658, EC 2.5.1.1). Catalysed by farnesyl diphosphate synthase: FDPS (129017958), 129041186; geranylgeranyl diphosphate synthase, type III: GGPS1 (129041743).
2) Geranyl diphosphate + Isopentenyl diphosphate <=> trans,trans-Farnesyl diphosphate. Geranyl diphosphate + Isopentenyl diphosphate <=> Diphosphate + trans,trans-Farnesyl diphosphate (R02003, EC 2.5.1.10). Catalysed by farnesyl diphosphate synthase: FDPS, 129041186; geranylgeranyl diphosphate synthase, type III: GGPS1.
3) trans,trans-Farnesyl diphosphate + Isopentenyl diphosphate <=> Geranylgeranyl diphosphate. trans,trans-Farnesyl diphosphate + Isopentenyl diphosphate <=> Diphosphate + Geranylgeranyl diphosphate (R02061, EC 2.5.1.29). Catalysed by geranylgeranyl diphosphate synthase, type III: GGPS1.

Inositol phosphate metabolism, Ins(1,3,4)P3 => phytate (module M00132, complete in this genome)
1) 1D-myo-Inositol 1,3,4-trisphosphate <=> 1D-myo-Inositol 1,3,4,6-tetrakisphosphate. ATP + 1D-myo-Inositol 1,3,4-trisphosphate <=> ADP + 1D-myo-Inositol 1,3,4,6-tetrakisphosphate (R03429, EC 2.7.1.159). Catalysed by inositol-1,3,4-trisphosphate 5/6-kinase / inositol-tetrakisphosphate 1-kinase: ITPK1 (129012101).
2) 1D-myo-Inositol 1,3,4,6-tetrakisphosphate <=> 1D-myo-Inositol 1,3,4,5,6-pentakisphosphate. ATP + 1D-myo-Inositol 1,3,4,6-tetrakisphosphate <=> ADP + 1D-myo-Inositol 1,3,4,5,6-pentakisphosphate (R03478, EC 2.7.1.140). Catalysed by inositol-polyphosphate multikinase: IPMK (129045234).
3) 1D-myo-Inositol 1,3,4,5,6-pentakisphosphate <=> Phytic acid. Phytic acid + ADP <=> 1D-myo-Inositol 1,3,4,5,6-pentakisphosphate + ATP (R05202, EC 2.7.1.158). Catalysed by inositol-pentakisphosphate 2-kinase: IPPK (129044623).

Glycosaminoglycan biosynthesis, chondroitin sulfate backbone (module M00058, complete in this genome)
1) (Gal)2 (GlcA)1 (Xyl)1 (Ser)1 <=> (Gal)2 (GalNAc)1 (GlcA)1 (Xyl)1 (Ser)1. UDP-N-acetyl-D-galactosamine + G00157 <=> UDP + G00158 (R05929, EC 2.4.1.174). Catalysed by chondroitin sulfate N-acetylgalactosaminyltransferase 1/2: CSGALNACT1 (129042717), CSGALNACT2 (129045307).
2) (Gal)2 (GalNAc)1 (GlcA)1 (Xyl)1 (Ser)1 <=> (Gal)2 (GalNAc)1 (GlcA)2 (Xyl)1 (Ser)1. UDP-D-glucuronate + G00158 <=> UDP + G00159 (R05931, EC 2.4.1.226). Catalysed by chondroitin polymerizing factor: CHPF (129031849); chondroitin polymerizing factor 2: CHPF2 (129040137); chondroitin sulfate synthase: CHSY1 (129013570), CHSY3 (129037236).
3) (Gal)2 (GalNAc)1 (GlcA)2 (Xyl)1 (Ser)1 <=> (Gal)2 (GalNAc)2 (GlcA)2 (Xyl)1 (Ser)1. UDP-N-acetyl-D-galactosamine + G00159 <=> UDP + G00160 (R05932, EC 2.4.1.175). Catalysed by chondroitin polymerizing factor: CHPF; chondroitin sulfate synthase: CHSY1, CHSY3.

Glycosaminoglycan biosynthesis, heparan sulfate backbone (module M00059, complete in this genome)
1) (Gal)2 (GlcA)1 (Xyl)1 (Ser)1 <=> (Gal)2 (GlcA)1 (GlcNAc)1 (Xyl)1 (Ser)1. UDP-N-acetyl-D-glucosamine + G00157 <=> UDP + G00162 (R05930, EC 2.4.1.223). Catalysed by alpha-1,4-N-acetylglucosaminyltransferase EXTL2: EXTL2 (129030345); alpha-1,4-N-acetylglucosaminyltransferase EXTL3: EXTL3 (129043020).
2) (Gal)2 (GlcA)1 (GlcNAc)1 (Xyl)1 (Ser)1 <=> (Gal)2 (GlcA)2 (GlcNAc)1 (Xyl)1 (Ser)1. UDP-D-glucuronate + G00162 <=> UDP + G00163 (R05935, EC 2.4.1.225). Catalysed by glucuronyl/N-acetylglucosaminyl transferase EXT1: EXT1 (129041970); glucuronyl/N-acetylglucosaminyl transferase EXT2: EXT2 (129007272).
3) (Gal)2 (GlcA)2 (GlcNAc)1 (Xyl)1 (Ser)1 <=> (Gal)2 (GlcA)2 (GlcNAc)2 (Xyl)1 (Ser)1. UDP-N-acetyl-D-glucosamine + G00163 <=> UDP + G00164 (R05936, EC 2.4.1.224). Catalysed by alpha-1,4-N-acetylglucosaminyltransferase EXTL1: EXTL1 (129043026); alpha-1,4-N-acetylglucosaminyltransferase EXTL3: EXTL3.

Creatine pathway (module M00047, complete in this genome)
1) L-Arginine <=> Guanidinoacetate. L-Arginine + Glycine <=> L-Ornithine + Guanidinoacetate (R00565, EC 2.1.4.1). Catalysed by glycine amidinotransferase: GATM (129013940).
2) Guanidinoacetate <=> Creatine. S-Adenosyl-L-methionine + Guanidinoacetate <=> S-Adenosyl-L-homocysteine + Creatine (R01883, EC 2.1.1.2). Catalysed by guanidinoacetate N-methyltransferase: GAMT (129020681).
3) Creatine <=> Phosphocreatine. ATP + Creatine <=> ADP + Phosphocreatine (R01881, EC 2.7.3.2). Catalysed by creatine kinase: CKB (129013048), 129014645, 129014646, CKMT2 (129037556); creatine kinase M-type: CKM (129019981).
4) Phosphocreatine <=> Creatinine. Phosphocreatine <=> Creatinine + Orthophosphate (R07420). Non-enzymatic.

Conjugated bile acid biosynthesis, cholate => taurocholate/glycocholate (module M00106, complete in this genome)
1) Cholic acid <=> Choloyl-CoA. ATP + Cholic acid + CoA <=> AMP + Diphosphate + Choloyl-CoA (R02794, EC 6.2.1.7). Catalysed by solute carrier family 27 (fatty acid transporter), member 5: SLC27A5.
2) Choloyl-CoA <=> Taurocholate. Choloyl-CoA + Taurine <=> CoA + Taurocholate (R03720, EC 2.3.1.65). Catalysed by bile acid-CoA:amino acid N-acyltransferase: BAAT, 129044494.
3) From the product of step 1: Choloyl-CoA <=> Glycocholate. Choloyl-CoA + Glycine <=> CoA + Glycocholate (R03718, EC 2.3.1.65). Catalysed by bile acid-CoA:amino acid N-acyltransferase: BAAT, 129044494.

Proline biosynthesis, glutamate => proline (module M00015, complete in this genome)
1) L-Glutamate <=> L-Glutamyl 5-phosphate. ATP + L-Glutamate <=> ADP + L-Glutamyl 5-phosphate (R00239, EC 2.7.2.11). Catalysed by delta-1-pyrroline-5-carboxylate synthetase: ALDH18A1 (129006269).
2) L-Glutamyl 5-phosphate <=> L-Glutamate 5-semialdehyde. L-Glutamate 5-semialdehyde + Orthophosphate + NADP+ <=> L-Glutamyl 5-phosphate + NADPH + H+ (R03313, EC 1.2.1.41). Catalysed by delta-1-pyrroline-5-carboxylate synthetase: ALDH18A1.
3) L-Glutamate 5-semialdehyde <=> (S)-1-Pyrroline-5-carboxylate. L-Glutamate 5-semialdehyde <=> (S)-1-Pyrroline-5-carboxylate + H2O (R03314). Non-enzymatic.
4) (S)-1-Pyrroline-5-carboxylate <=> L-Proline. Reaction R01251 (PYCR1, PYCR3, PYCR2), as in step 3 of module M00972.

Acylglycerol degradation (module M00098, complete in this genome)
1) Triacylglycerol <=> 1,2-Diacyl-sn-glycerol. Triacylglycerol + H2O <=> 1,2-Diacyl-sn-glycerol + Fatty acid (R02250, EC 3.1.1.3). Catalysed by bile salt-stimulated lipase: 129043552, 129044441; patatin-like phospholipase domain-containing protein 3: PNPLA3 (129023377); pancreatic triacylglycerol lipase: 129045085; pancreatic lipase-related protein 1: PNLIPRP1 (129006342); pancreatic lipase-related protein 2: 129006343; pancreatic lipase-related protein 3: PNLIPRP3 (129006602); gastric triacylglycerol lipase: LIPF (129006211); patatin-like phospholipase domain-containing protein 2: PNPLA2 (129007769); hepatic triacylglycerol lipase: LIPC (129013586); endothelial lipase: LIPG (129018811).
2) 1,2-Diacyl-sn-glycerol <=> 1-Acylglycerol. 1,2-Diacyl-sn-glycerol + H2O <=> 1-Acylglycerol + Fatty acid (R02687, EC 3.1.1.3). Catalysed by bile salt-stimulated lipase: 129043552, 129044441; patatin-like phospholipase domain-containing protein 3: PNPLA3; pancreatic triacylglycerol lipase: 129045085; pancreatic lipase-related protein 1: PNLIPRP1; pancreatic lipase-related protein 2: 129006343; pancreatic lipase-related protein 3: PNLIPRP3; gastric triacylglycerol lipase: LIPF; patatin-like phospholipase domain-containing protein 2: PNPLA2; hepatic triacylglycerol lipase: LIPC; endothelial lipase: LIPG.
3) 1-Acylglycerol <=> Glycerol. 1-Acylglycerol + H2O <=> Glycerol + Fatty acid (R01351, EC 3.1.1.23). Catalysed by acylglycerol lipase: MGLL (129032791); abhydrolase domain-containing protein 16A: ABHD16A (129038487).

Propanoyl-CoA metabolism, propanoyl-CoA => succinyl-CoA (module M00741, complete in this genome)
1) Propanoyl-CoA <=> (S)-Methylmalonyl-CoA. ATP + Propanoyl-CoA + HCO3- <=> ADP + Orthophosphate + (S)-Methylmalonyl-CoA (R01859, EC 6.4.1.3). Catalysed by propionyl-CoA carboxylase alpha subunit: PCCA (129011166); propionyl-CoA carboxylase beta subunit: PCCB (129033670).
2) (S)-Methylmalonyl-CoA <=> (R)-Methylmalonyl-CoA. (R)-Methylmalonyl-CoA <=> (S)-Methylmalonyl-CoA (R02765, EC 5.1.99.1). Catalysed by methylmalonyl-CoA/ethylmalonyl-CoA epimerase: 129014590, MCEE (129030270).
3) (R)-Methylmalonyl-CoA <=> Succinyl-CoA (R00833, EC 5.4.99.2). Catalysed by methylmalonyl-CoA mutase: MMUT (129038582).

UDP-Glc biosynthesis, Glc => UDP-Glc (module M00549, complete in this genome)
1) alpha-D-Glucose <=> alpha-D-Glucose 6-phosphate. Reaction R01786 (HK1, HKDC1, 129024134, HK2, HK3, GCK), as in step 1 of module M00001.
2) alpha-D-Glucose 6-phosphate <=> D-Glucose 1-phosphate. D-Glucose 1-phosphate <=> alpha-D-Glucose 6-phosphate (R00959, EC 5.4.2.2). Catalysed by phosphoglucomutase: PGM1 (129034752); phosphoglucomutase / phosphopentomutase: PGM2 (129035286).
3) D-Glucose 1-phosphate <=> UDP-glucose. UTP + D-Glucose 1-phosphate <=> Diphosphate + UDP-glucose (R00289, EC 2.7.7.9). Catalysed by UTP--glucose-1-phosphate uridylyltransferase: UGP2 (129030151).

Betaine biosynthesis, choline => betaine (module M00555, complete in this genome)
1) Choline <=> Betaine aldehyde. Choline + Acceptor <=> Betaine aldehyde + Reduced acceptor (R01025, EC 1.1.99.1). Catalysed by choline dehydrogenase: CHDH (129034248).
2) Betaine aldehyde <=> Betaine. Betaine aldehyde + NAD+ + H2O <=> Betaine + NADH + 2 H+ (R02565, EC 1.2.1.8). Catalysed by aldehyde dehydrogenase family 7 member A1: ALDH7A1, 129037528. Alternatively: Betaine aldehyde + NADP+ + H2O <=> Betaine + NADPH + 2 H+ (R02566, EC 1.2.1.8). Catalysed by aldehyde dehydrogenase family 7 member A1: ALDH7A1, 129037528.

Glycosphingolipid biosynthesis, ganglio series, LacCer => GT3 (module M00069, complete in this genome)
1) Lactosylceramide <=> GM3. CMP-N-acetylneuraminate + Lactosylceramide <=> CMP + GM3 (R05937, EC 2.4.3.9). Catalysed by lactosylceramide alpha-2,3-sialyltransferase (sialyltransferase 9): ST3GAL5 (129030421).
2) GM3 <=> GD3. CMP-N-acetylneuraminate + GM3 <=> CMP + GD3 (R05940, EC 2.4.3.8). Catalysed by alpha-N-acetylneuraminate alpha-2,8-sialyltransferase (sialyltransferase 8A): ST8SIA1 (129010874).
3) GD3 <=> GT3. CMP-N-acetylneuraminate + GD3 <=> CMP + GT3 (R05947, EC 2.4.3.8). Catalysed by alpha-N-acetyl-neuraminate alpha-2,8-sialyltransferase (sialyltransferase 8E): ST8SIA5 (129018904); alpha-N-acetylneuraminate alpha-2,8-sialyltransferase (sialyltransferase 8A): ST8SIA1.

Phosphatidylcholine (PC) biosynthesis, choline => PC (module M00090, complete in this genome)
1) Choline <=> Choline phosphate. ATP + Choline <=> ADP + Choline phosphate (R01021, EC 2.7.1.32). Catalysed by choline/ethanolamine kinase: CHKA (129007205), CHKB (129023120).
2) Choline phosphate <=> CDP-choline. CTP + Choline phosphate <=> Diphosphate + CDP-choline (R01890, EC 2.7.7.15). Catalysed by choline-phosphate cytidylyltransferase: PCYT1B (129025116), PCYT1A (129032740).
3) CDP-choline <=> Phosphatidylcholine. CDP-choline + 1,2-Diacyl-sn-glycerol <=> CMP + Phosphatidylcholine (R01321, EC 2.7.8.2). Catalysed by diacylglycerol cholinephosphotransferase: CHPT1 (129010960); choline/ethanolamine phosphotransferase: CEPT1 (129024920).

Phosphatidylcholine (PC) biosynthesis, PE => PC (module M00091, complete in this genome)
1) Phosphatidylethanolamine <=> Phosphatidyl-N-methylethanolamine. S-Adenosyl-L-methionine + Phosphatidylethanolamine <=> S-Adenosyl-L-homocysteine + Phosphatidyl-N-methylethanolamine (R02056, EC 2.1.1.17). Catalysed by phosphatidylethanolamine/phosphatidyl-N-methylethanolamine N-methyltransferase: PEMT (129018050).
2) Phosphatidyl-N-methylethanolamine <=> Phosphatidyl-N-dimethylethanolamine. S-Adenosyl-L-methionine + Phosphatidyl-N-methylethanolamine <=> S-Adenosyl-L-homocysteine + Phosphatidyl-N-dimethylethanolamine (R03424, EC 2.1.1.71). Catalysed by phosphatidylethanolamine/phosphatidyl-N-methylethanolamine N-methyltransferase: PEMT.
3) Phosphatidyl-N-dimethylethanolamine <=> Phosphatidylcholine. S-Adenosyl-L-methionine + Phosphatidyl-N-dimethylethanolamine <=> S-Adenosyl-L-homocysteine + Phosphatidylcholine (R01320, EC 2.1.1.71). Catalysed by phosphatidylethanolamine/phosphatidyl-N-methylethanolamine N-methyltransferase: PEMT.

Phosphatidylethanolamine (PE) biosynthesis, ethanolamine => PE (module M00092, complete in this genome)
1) Ethanolamine <=> Ethanolamine phosphate. ATP + Ethanolamine <=> ADP + Ethanolamine phosphate (R01468, EC 2.7.1.82). Catalysed by ethanolamine kinase: ETNK1 (129010873), ETNK2 (129044055); choline/ethanolamine kinase: CHKA, CHKB.
2) Ethanolamine phosphate <=> CDP-ethanolamine. CTP + Ethanolamine phosphate <=> Diphosphate + CDP-ethanolamine (R02038, EC 2.7.7.14). Catalysed by ethanolamine-phosphate cytidylyltransferase: PCYT2 (129018223).
3) CDP-ethanolamine <=> Phosphatidylethanolamine. CDP-ethanolamine + 1,2-Diacyl-sn-glycerol <=> CMP + Phosphatidylethanolamine (R02057, EC 2.7.8.1). Catalysed by ethanolaminephosphotransferase: SELENOI (129030215); choline/ethanolamine phosphotransferase: CEPT1.

Glycogen biosynthesis, glucose-1P => glycogen/starch (module M00854, complete in this genome)
1) D-Glucose 1-phosphate <=> UDP-glucose. Reaction R00289 (UGP2), as in step 3 of module M00549.
2) UDP-glucose <=> Amylose. UDP-glucose + Amylose <=> UDP + Amylose (R00292, EC 2.4.1.11). Catalysed by glycogen synthase: GYS2 (129009829), GYS1 (129020234); glycogenin: GYG2 (129025343), 129025671, GYG1 (129032515).
